One subsystem of Path2Models BMID000000141791, a genome-scale metabolic model of Burkholderia ambifaria (strain ATCC BAA-244 / AMMD): 24 reactions and 76 genes.
The model assigns no subsystems; reactions are grouped by the KEGG pathway of their KEGG reaction, so a group may be only a fragment of its pathway. Arrows are two-way because the pipeline did not curate directions.

reaction | equation | compartment | EC | gene rule | PMID
Acetyl-CoA:acetyl-CoA C-acetyltransferase | CoA + acetoacetyl-CoA(4-) ⇌ 2 acetyl-CoA(4-) | intracellular | 2.3.1.16, 2.3.1.9 | Bamb_0447 or Bamb_1728 or Bamb_1892 or Bamb_2824 or Bamb_4717 or Bamb_5771 or Bamb_5969 | -
Acetyl-CoA:carbon-dioxide ligase (ADP-forming) | H(+) + malonyl-CoA(5-) + ADP + phosphate ⇌ acetyl-CoA(4-) + ATP + bicarbonate | intracellular | 6.4.1.2 | Bamb_0506 or Bamb_0507 or Bamb_2111 or Bamb_3351 | -
3-Oxopropanoate:NAD+ oxidoreductase (decarboxylating, CoA-acetylating) | CoA + 3-oxopropanoate + NAD(+) ⇌ NADH(2-) + CO(2) + acetyl-CoA(4-) | intracellular | 1.2.1.-, 1.2.1.18, 1.2.1.27 | Bamb_1312 or Bamb_3442 or Bamb_3730 or Bamb_4383 or MetaCyc_GH48_3513_MONOMER or MetaCyc_GH48_3801_MONOMER or MetaCyc_GH48_4454_MONOMER or MetaCyc_GH48_1350_MONOMER | -
3-Oxopropanoate:NADP+ oxidoreductase (decarboxylating, CoA-acetylating) | CO(2) + acetyl-CoA(4-) + NADPH ⇌ CoA + 3-oxopropanoate + NADP(+) | intracellular | 1.2.1.-, 1.2.1.18 | Bamb_1312 or Bamb_3442 or Bamb_3730 or Bamb_4383 | -
L-Alanine:3-oxopropanoate aminotransferase | 3-oxopropanoate + L-alanine zwitterion ⇌ beta-alanine zwitterion + pyruvate | intracellular | 2.6.1.18 | Bamb_3729 or Bamb_4711 or MetaCyc_GH48_3800_MONOMER | -
beta-alanine:2-oxoglutarate aminotransferase | 3-oxopropanoate + L-glutamate ⇌ beta-alanine zwitterion + 2-oxoglutarate | intracellular | 2.6.1.19, 2.6.1.55 | Bamb_4711 or Bamb_3729 or MetaCyc_GH48_4788_MONOMER | -
(2S,3R)-3-hydroxybutane-1,2,3-tricarboxylate pyruvate-lyase (succinate-forming) | pyruvate + succinate(2-) ⇌ (2S,3R)-3-hydroxybutane-1,2,3-tricarboxylate | intracellular | 4.1.3.30 | Bamb_4842 or MetaCyc_GH48_4919_MONOMER | -
(2S,3R)-3-Hydroxybutane-1,2,3-tricarboxylate hydro-lyase | (2S,3R)-3-hydroxybutane-1,2,3-tricarboxylate ⇌ (Z)-but-2-ene-1,2,3-tricarboxylate + H2O | intracellular | 4.2.1.99 | Bamb_5692 or MetaCyc_GH48_3375_MONOMER | -
2-Hydroxybutane-1,2,3-tricarboxylate hydro-lyase | (2R,3S)-2-methylcitrate ⇌ (Z)-but-2-ene-1,2,3-tricarboxylate + H2O | intracellular | 4.2.1.79 | Bamb_3306 | -
3-oxopropanoate:NADP+ oxidoreductase (CoA-malonylating) | H(+) + malonyl-CoA(5-) + NADPH ⇌ CoA + 3-oxopropanoate + NADP(+) | intracellular | 1.2.1.-, 1.2.1.18, 1.2.1.75 | Bamb_1312 or Bamb_3442 or Bamb_3730 or Bamb_4383 | -
Acetoacetate carboxy-lyase (acetone-forming) | H(+) + acetoacetate ⇌ CO(2) + acetone | intracellular | 4.1.1.4 | Bamb_4983 | -
(S)-Methylmalonate semialdehyde:NAD+ oxidoreductase (CoA-propanoylating) | CoA + NAD(+) + (S)-methylmalonate semialdehyde ⇌ NADH(2-) + CO(2) + propionyl-CoA(4-) | intracellular | 1.2.1.27 | Bamb_1312 or Bamb_3442 or Bamb_3730 or Bamb_4383 | -
3-Oxopropanoate:NAD+ oxidoreductase (decarboxylating, CoA-acetylating) | H(+) + NADH(2-) + (R)-methylmalonyl-CoA(5-) ⇌ CoA + NAD(+) + (S)-methylmalonate semialdehyde | intracellular | 1.2.1.18 | Bamb_1312 or Bamb_3442 or Bamb_3730 or Bamb_4383 | -
Propane-1,3-diol:NAD+ 1-oxidoreductase | H(+) + NADH(2-) + propanal ⇌ propan-1-ol + NAD(+) | intracellular | 1.1.1.1, 1.1.1.202 | MetaCyc_GH48_5658_MONOMER or MetaCyc_GH48_5738_MONOMER or MetaCyc_GH48_5992_MONOMER or MetaCyc_GH48_6394_MONOMER or MetaCyc_GH48_6524_MONOMER or MetaCyc_GH48_3733_MONOMER or MetaCyc_GH48_3742_MONOMER or MetaCyc_GH48_3882_MONOMER or MetaCyc_GH48_3893_MONOMER or MetaCyc_GH48_3896_MONOMER or MetaCyc_GH48_3941_MONOMER or MetaCyc_GH48_4024_MONOMER or MetaCyc_GH48_4128_MONOMER or MetaCyc_GH48_4269_MONOMER or MetaCyc_GH48_4574_MONOMER or MetaCyc_GH48_4807_MONOMER or MetaCyc_GH48_4821_MONOMER or MetaCyc_GH48_5078_MONOMER or MetaCyc_GH48_5464_MONOMER or MetaCyc_GH48_5609_MONOMER or MetaCyc_GH48_1261_MONOMER or MetaCyc_GH48_1272_MONOMER or MetaCyc_GH48_1630_MONOMER or MetaCyc_GH48_1761_MONOMER or MetaCyc_GH48_2355_MONOMER or MetaCyc_GH48_2392_MONOMER or MetaCyc_GH48_3226_MONOMER or MetaCyc_GH48_3273_MONOMER | -
Propionyladenylate:CoA propionyltransferase | H(+) + AMP + propionyl-CoA(4-) ⇌ CoA + propanoyl-AMP(1-) | intracellular | 6.2.1.1, 6.2.1.17 | Bamb_1201 or Bamb_2230 or Bamb_4384 or Bamb_5971 or Bamb_6158 | -
ATP:propanoate adenylyltransferase | H(+) + ATP + propionate ⇌ diphosphate(3-) + propanoyl-AMP(1-) | intracellular | 2.8.3.1, 6.2.1.1, 6.2.1.17 | Bamb_1201 or Bamb_2230 or Bamb_4384 or Bamb_5971 or Bamb_6158 | -
propanoyl-CoA:oxaloacetate C-propanoyltransferase (thioester-hydrolysing, 1-carboxyethyl-forming) | H2O + oxaloacetate + propionyl-CoA(4-) ⇌ H(+) + (2R,3S)-2-methylcitrate + CoA | intracellular | 2.3.3.5, 4.1.3.31 | Bamb_4841 | -
Propanoyl-CoA:(acceptor) 2,3-oxidoreductase | Electron-transferring flavoprotein + propionyl-CoA(4-) ⇌ a reduced electron-transfer flavoprotein + acryloyl-CoA(4-) | intracellular | 1.3.8.7, 1.3.99.3 | Bamb_3636 or Bamb_5081 or Bamb_6136 or Bamb_6270 | -
3-Hydroxypropionyl-CoA hydro-lyase | H2O + acryloyl-CoA(4-) ⇌ 3-hydroxypropanoyl-CoA(4-) | intracellular | 4.2.1.116, 4.2.1.17 | Bamb_0449 or Bamb_2960 | -
glycerone-phosphate phosphate-lyase (methylglyoxal-forming) | methylglyoxal + phosphate ⇌ glycerone phosphate | intracellular | 4.2.3.3 | Bamb_2329 or MetaCyc_GH48_2393_MONOMER | -
ATP:propanoate phosphotransferase | ATP + propionate ⇌ propanoyl phosphate + ADP | intracellular | 2.7.2.1, 2.7.2.15 | Bamb_3816 | -
1-aminocyclopropane-1-carboxylate aminohydrolase (isomerizing) | NH4(+) + 2-oxobutanoate ⇌ 1-aminocyclopropanecarboxylic acid zwitterion + H2O | intracellular | 3.5.99.7 | Bamb_5155 or MetaCyc_GH48_5232_MONOMER | -
Succinate:CoA ligase (ADP-forming) | ADP + phosphate + succinyl-CoA(5-) ⇌ CoA + succinate(2-) + ATP | intracellular | 6.2.1.4, 6.2.1.5 | Bamb_2695 or Bamb_2696 | -
Succinate:CoA ligase (GDP-forming) | H(+) + CoA + succinate(2-) + GTP ⇌ GDP(2-) + phosphate + succinyl-CoA(5-) | intracellular | 6.2.1.4 | Bamb_2695 or Bamb_2696 | -

Subsystem: Propanoate metabolism